One subsystem of Lreu_ca_gp_standardlized (Lactobacillus_reuteri_MM41A_GEM), a genome-scale metabolic model of Limosilactobacillus reuteri: 3 reactions and 3 genes.
The model file names no subsystems; reactions are grouped by the subsystem or pathway that their identifiers have in BiGG, VMH, KEGG or MetaCyc, so a group may be only a fragment of its pathway.

- AMP + Inorganic triphosphate <-> ADP + Diphosphate in the cytosol. Adenylate kinase (Inorganic triphosphate) (EC 2.7.4.3), encoded by G_MBLCLPDI_01614.
- CMP + H2O + H+ -> Ammonium + UMP in the cytosol. CMP deaminase (EC 3.5.4.12), encoded by G_MBLCLPDI_00726.
- ATP + Ammonium + UTP -> ADP + CTP + 2 H+ + Phosphate in the cytosol. CTP synthase  NH3 (EC 6.3.4.2), encoded by G_MBLCLPDI_00248.

Genes: G_MBLCLPDI_01614, G_MBLCLPDI_00726, G_MBLCLPDI_00248

Subsystem: Nucleotide Metabolism